One subsystem of AGORA2 Helicobacter pylori Hp P 4d, a genome-scale metabolic model of Helicobacter pylori Hp P 4d, version 2.01: 3 reactions and 7 genes.
Reactions are grouped by the subsystem they have in other AGORA2 strains.

1. Superoxide Dismutase, EC 1.15.1.1
   2 H+ + 2 superoxide -> Hydrogen peroxide + O2  (cytoplasm)
   Genes: AYS66_RS06230

2. hydrogen peroxide reductase (thioredoxin), EC 1.11.1.7
   Hydrogen peroxide + Reduced thioredoxin -> 2 H2O + Oxidized thioredoxin  (cytoplasm)
   Genes: AYS66_RS06650 or AYS66_RS00265

3. Hydrogen-Peroxide:Hydrogen-Peroxide Oxidoreductase Ec:1.11.1.6
   2 Hydrogen peroxide -> 2 H2O + O2  (cytoplasm)
   Genes: AYS66_RS06885 or WP_000247390.1 or WP_000719609.1 or AYS66_RS03405 or AYS66_RS03405 or WP_000719609.1 or WP_000247390.1 or AYS66_RS06885

Subsystem: ROS detoxification